tRNA metabolism in Saccharomyces cerevisiae S288C
Subsystem of Model Exported from COBRA Toolbox (hongzhonglu/yeast_GEM_multi_omics_analysis), a genome-scale metabolic model of Saccharomyces cerevisiae S288C. It holds 26 reactions and 26 genes.

reaction | equation | compartment | EC | gene rule | PMID
r_0209: arginyl-tRNA synthetase | ATP + L-arginine + tRNA(Arg) → AMP + Arg-tRNA(Arg) + diphosphate | cytoplasm | - | YDR341C | -
r_0212: Asparaginyl-tRNA synthetase | ATP + L-asparagine + tRNA(Asn) → AMP + Asn-tRNA(Asn) + diphosphate | cytoplasm | - | DED81 [YHR019C] | -
r_0220: Aspartyl-tRNA synthetase | ATP + L-aspartate + tRNA(Asp) → AMP + Asp-tRNA(Asp) + diphosphate | cytoplasm | - | DPS1 [YLL018C] | -
r_0221: Aspartyl-tRNA synthetase | ATP + L-aspartate + tRNA(Asp) → AMP + Asp-tRNA(Asp) + diphosphate | cytoplasm | - | MSD1 [YPL104W] | -
r_0313: cysteinyl-tRNA synthetase | ATP + L-cysteine + tRNA(Cys) → AMP + Cys-tRNA(Cys) + diphosphate | cytoplasm | - | CRS1 [YNL247W] | -
r_0478: glutaminyl-tRNA synthetase | ATP + L-glutamine + tRNA(Gln) → AMP + diphosphate + Gln-tRNA(Gln) | cytoplasm | - | GLN4 [YOR168W] | -
r_0479: glutamyl-tRNA synthetase | ATP + L-glutamate + tRNA(Glu) → AMP + diphosphate + Glu-tRNA(Glu) | cytoplasm | - | GUS1 [YGL245W] | -
r_0539: histidyl-tRNA synthetase | ATP + L-histidine + tRNA(His) → AMP + diphosphate + His-tRNA(His) | cytoplasm | - | HTS1 [YPR033C] | -
r_0540: histidyl-tRNA synthetase | ATP + L-histidine + tRNA(His) → AMP + diphosphate + His-tRNA(His) | cytoplasm | - | HTS1 [YPR033C] | -
r_0665: isoleucyl-tRNA synthetase | ATP + L-isoleucine + tRNA(Ile) → AMP + diphosphate + Ile-tRNA(Ile) | cytoplasm | - | ILS1 [YBL076C] | -
r_0701: leucyl-tRNA synthetase | ATP + L-leucine + tRNA(Leu) → AMP + diphosphate + Leu-tRNA(Leu) | cytoplasm | - | CDC60 [YPL160W] | -
r_0711: lysyl-tRNA synthetase | ATP + L-lysine + tRNA(Lys) → AMP + diphosphate + Lys-tRNA(Lys) | cytoplasm | - | KRS1 [YDR037W] | -
r_0729: methionyl-tRNA synthetase | ATP + L-methionine + tRNA(Met) → AMP + diphosphate + Met-tRNA(Met) | cytoplasm | - | MES1 [YGR264C] | -
r_0852: phenylalanyl-tRNA synthetase | ATP + L-phenylalanine + tRNA(Phe) → AMP + diphosphate + Phe-tRNA(Phe) | cytoplasm | - | FRS2 [YFL022C] and FRS1 [YLR060W] | -
r_0941: prolyl-tRNA synthetase | ATP + L-proline + tRNA(Pro) → AMP + diphosphate + Pro-tRNA(Pro) | cytoplasm | - | YHR020W | -
r_0995: seryl-tRNA synthetase | ATP + L-serine + tRNA(Ser) → AMP + diphosphate + Ser-tRNA(Ser) | cytoplasm | - | SES1 [YDR023W] or DIA4 [YHR011W] | -
r_1042: threonyl-tRNA synthetase | ATP + L-threonine + tRNA(Thr) → AMP + diphosphate + Thr-tRNA(Thr) | cytoplasm | - | THS1 [YIL078W] | -
r_1043: threonyl-tRNA synthetase | ATP + L-threonine + tRNA(Thr) → AMP + diphosphate + Thr-tRNA(Thr) | cytoplasm | - | MST1 [YKL194C] | -
r_1057: tryptophanyl-tRNA synthetase | ATP + L-tryptophan + tRNA(Trp) → AMP + diphosphate + Trp-tRNA(Trp) | cytoplasm | - | WRS1 [YOL097C] | -
r_1089: valyl-tRNA synthetase | ATP + L-valine + tRNA(Val) → AMP + diphosphate + Val-tRNA(Val) | cytoplasm | - | VAS1 [YGR094W] | -
r_1090: valyl-tRNA synthetase | ATP + L-valine + tRNA(Val) → AMP + diphosphate + Val-tRNA(Val) | cytoplasm | - | VAS1 [YGR094W] | -
r_4218: D-aminoacyl-tRNA deacylase (DTD) (EC 3.1.1.96) (D-tyrosyl-tRNA(Tyr) deacylase) (Gly-tRNA(Ala) deacylase) (EC 3.1.1.-) | H2O + Glycyl-tRNA(Ala) ⇌ H+ + L-glycine + tRNA(Ala) | cytoplasm | - | DTD1 [YDL219W] | -
r_0512: glycyl-tRNA synthetase | ATP + L-glycine + tRNA(Gly) → AMP + diphosphate + Gly-tRNA(Gly) | cytoplasm | - | GRS1 [YBR121C] or GRS2 [YPR081C] | -
r_0157: alanyl-tRNA synthetase | ATP + L-alanine + tRNA(Ala) → Ala-tRNA(Ala) + AMP + diphosphate | cytoplasm | - | ALA1 [YOR335C] | -
r_4219: D-aminoacyl-tRNA deacylase (DTD) (EC 3.1.1.96) (D-tyrosyl-tRNA(Tyr) deacylase) (Gly-tRNA(Ala) deacylase) (EC 3.1.1.-) | H2O + D-tyrosyl-tRNA(Tyr) ⇌ H+ + tRNA(Tyr) + D-tyrosine | cytoplasm | - | DTD1 [YDL219W] | -
r_1066: tyrosyl-tRNA synthetase | ATP + L-tyrosine + tRNA(Tyr) → AMP + diphosphate + Tyr-tRNA(Tyr) | cytoplasm | - | TYS1 [YGR185C] | -